One subsystem of v4.1.2 (Halion1/dFBA-Y.lipo), a genome-scale metabolic model of Yarrowia lipolytica: 7 reactions and 9 genes.

1. GPI-anchor assembly, step 2, EC 3.5.1.89
   6-(N-acetyl-alpha-D-glucosaminyl)-1-phosphatidyl-1D-myo-inositol + H2O ⇌ 6-(alpha-D-glucosaminyl)-1-phosphatidyl-1D-myo-inositol + acetate + H+  (endoplasmic reticulum)
   Genes: YALI0E21934g
   Evidence: PMID 10085243
   Note: Reaction included due to orthology with S. cerevisiae gene, added by getModelFromHomology

2. acylation of GPI inositol at 2 position, GPI-anchor assembly, step 3, EC 2.3.-.-
   6-(alpha-D-glucosaminyl)-1-phosphatidyl-1D-myo-inositol + palmitoyl-CoA ⇌ 6-(alpha-D-glucosaminyl)-O-acyl-1-phosphatidyl-1D-myo-inositol + CoA  (endoplasmic reticulum)
   Genes: YALI0C23793g
   Evidence: PMID 12714589
   Note: Reaction included due to orthology and bidirectional BLAST with S. cerevisiae gene, added by getModelFromHomology

3. GPI-anchor assembly, step 5, EC 2.4.1.-
   6-(alpha-D-glucosaminyl)-O-acyl-1-phosphatidyl-1D-myo-inositol + dolichyl D-mannosyl phosphate ⇌ 6-O-[alpha-D-mannosyl-(1-4)-alpha-D-glucosaminyl]-O-acyl-1-phosphatidyl-1D-myo-inositol + dolichyl phosphate  (endoplasmic reticulum)
   Genes: YALI0E17391g and YALI0A20922g
   Evidence: PMID 11102867
   Note: Reaction included due to orthology and bidirectional BLAST with S. cerevisiae gene, added by getModelFromHomology, manual curated grRules

4. GPI-anchor assembly, step 6, EC 2.-.-.-
   6-O-[alpha-D-mannosyl-(1-4)-alpha-D-glucosaminyl]-O-acyl-1-phosphatidyl-1D-myo-inositol + phosphatidylethanolamine ⇌ 6-O-{2-O-[(2-aminoethyl)phosphoryl]-alpha-D-mannosyl-(1-4)-alpha-D-glucosaminyl}-O-acyl-1-phosphatidyl-1D-myo-inositol  (endoplasmic reticulum)
   Genes: YALI0F20570g
   Evidence: PMID 11102867
   Note: Reaction included due to orthology and bidirectional BLAST with S. cerevisiae gene, added by getModelFromHomology

5. GPI-anchor assembly, step 7, EC 2.4.1.-
   dolichyl D-mannosyl phosphate + 6-O-{2-O-[(2-aminoethyl)phosphoryl]-alpha-D-mannosyl-(1-4)-alpha-D-glucosaminyl}-O-acyl-1-phosphatidyl-1D-myo-inositol ⇌ dolichyl phosphate + 6-O-{alpha-D-mannosyl-(1-6)-2-O-[(2-aminoethyl)phosphoryl]-alpha-D-mannosyl-(1-4)-alpha-D-glucosaminyl}-O-acyl-1-phosphatidyl-1D-myo-inositol  (endoplasmic reticulum)
   Genes: YALI0F11649g
   Evidence: PMID 15623507
   Note: Reaction curated in iYali4.0

6. GPI-anchor assembly, step 8, EC 2.4.1.-
   6-O-{alpha-D-mannosyl-(1-6)-2-O-[(2-aminoethyl)phosphoryl]-alpha-D-mannosyl-(1-4)-alpha-D-glucosaminyl}-O-acyl-1-phosphatidyl-1D-myo-inositol + dolichyl D-mannosyl phosphate ⇌ 6-O-{alpha-D-mannosyl-(1-2)-alpha-D-mannosyl-(1-6)-2-O-[(2-aminoethyl)phosphoryl]-alpha-D-mannosyl-(1-4)-alpha-D-glucosaminyl}-O-acyl-1-phosphatidyl-1D-myo-inositol  (endoplasmic reticulum)
   Genes: YALI0D04202g
   Evidence: PMID 11102867
   Note: Reaction included due to orthology with S. cerevisiae gene, added by getModelFromHomology

7. GPI-anchor assembly, step 9, EC 2.-.-.-
   6-O-{alpha-D-mannosyl-(1-2)-alpha-D-mannosyl-(1-6)-2-O-[(2-aminoethyl)phosphoryl]-alpha-D-mannosyl-(1-4)-alpha-D-glucosaminyl}-O-acyl-1-phosphatidyl-1D-myo-inositol + phosphatidylethanolamine ⇌ 6-[6-(2-aminoethylphosphoryl)-alpha-mannosyl-(1-6)-2-(2-aminoethylphosphoryl)-alpha-mannosyl-(1-6)-alpha-2-(2-aminoethylphosphoryl)mannosyl-(1-4)-alpha-glucosaminyl]-O-acyl-1-phosphatidyl-1D-myo-inositol + diglyceride  (endoplasmic reticulum)
   Genes: YALI0E03960g or YALI0E12089g
   Evidence: PMID 10793139
   Note: Reaction included due to orthology with S. cerevisiae gene, added by getModelFromHomology

Genes: YALI0C23793g, YALI0E21934g, YALI0E17391g, YALI0A20922g, YALI0F20570g, YALI0F11649g, YALI0D04202g, YALI0E03960g, YALI0E12089g

Subsystem: Glycosylphosphatidylinositol (GPI)-anchor biosynthesis